# Biosynthesis of secondary metabolites - Candidatus Pelagibacter sp. IMCC9063 (part 2 of 2)
KEGG pathway pel01110
Organism: Candidatus Pelagibacter sp. IMCC9063 (Prokaryotes > Bacteria > Alphaproteobacteria > Pelagibacter)
Derived from the reference map by orthology, which does not show that the pathway is active here.

Pantothenate biosynthesis, valine/L-aspartate => pantothenate (module M00119, partly present)
(5) (R)-Pantoate + beta-Alanine <=> Pantothenate. ATP + (R)-Pantoate + beta-Alanine <=> AMP + Diphosphate + Pantothenate (R02473, EC 6.3.2.1). Catalysed by pantoate--beta-alanine ligase: SAR11G3_01195.

C10-C20 isoprenoid biosynthesis, bacteria (module M00364, partly present)
(1) Dimethylallyl diphosphate + Isopentenyl diphosphate <=> Geranyl diphosphate. Dimethylallyl diphosphate + Isopentenyl diphosphate <=> Diphosphate + Geranyl diphosphate (R01658, EC 2.5.1.1). Catalysed by farnesyl diphosphate synthase: SAR11G3_01403.
(2) Geranyl diphosphate + Isopentenyl diphosphate <=> trans,trans-Farnesyl diphosphate. Geranyl diphosphate + Isopentenyl diphosphate <=> Diphosphate + trans,trans-Farnesyl diphosphate (R02003, EC 2.5.1.10). Catalysed by farnesyl diphosphate synthase: SAR11G3_01403.
(3) trans,trans-Farnesyl diphosphate + Isopentenyl diphosphate <=> Geranylgeranyl diphosphate. Reaction R02061. No gene is listed for this step.

Zeaxanthin biosynthesis, lycopene => beta-carotene => zeaxanthin (module M01045, partly present)
(1) Lycopene <=> gamma-Carotene (R05341, EC 5.5.1.19). Catalysed by lycopene beta-cyclase: SAR11G3_00689.
(2) gamma-Carotene <=> beta-Carotene (R03824, EC 5.5.1.19). Catalysed by lycopene beta-cyclase: SAR11G3_00689.
(3) beta-Carotene <=> beta-Cryptoxanthin. Reaction R07558. No gene is listed for this step.
(4) beta-Cryptoxanthin <=> Zeaxanthin. Reaction R07559. No gene is listed for this step.

Further reactions
- Acetyl-CoA <=> Acetoacetyl-CoA. 2 Acetyl-CoA <=> CoA + Acetoacetyl-CoA (R00238, EC 2.3.1.9). Catalysed by acetyl-CoA C-acetyltransferase: SAR11G3_00889.
- Demethylmenaquinol <=> Menaquinol. Demethylmenaquinol + S-Adenosyl-L-methionine <=> Menaquinol + S-Adenosyl-L-homocysteine (R09736, EC 2.1.1.163). Catalysed by demethylmenaquinone methyltransferase / 2-methoxy-6-polyprenyl-1,4-benzoquinol methylase: SAR11G3_00326.
- D-Fructose 6-phosphate <=> D-Mannose 6-phosphate. D-Mannose 6-phosphate <=> D-Fructose 6-phosphate (R00772, EC 5.3.1.8). Catalysed by mannose-1-phosphate guanylyltransferase / mannose-6-phosphate isomerase: SAR11G3_01091.
- D-Mannose 6-phosphate <=> D-Mannose 1-phosphate (R01818, EC 5.4.2.8). Catalysed by phosphomannomutase / phosphoglucomutase: SAR11G3_01287.
- D-Mannose 1-phosphate <=> GDP-mannose. GTP + D-Mannose 1-phosphate <=> Diphosphate + GDP-mannose (R00885, EC 2.7.7.13). Catalysed by mannose-1-phosphate guanylyltransferase / mannose-6-phosphate isomerase: SAR11G3_01091.
- GDP-mannose <=> GDP-L-galactose (R00889, EC 5.1.3.18). Catalysed by GDP-D-mannose 3', 5'-epimerase: SAR11G3_00062.
- Glycine <=> 5-Aminolevulinate. Succinyl-CoA + Glycine <=> 5-Aminolevulinate + CoA + CO2 (R00830, EC 2.3.1.37). Catalysed by 5-aminolevulinate synthase: SAR11G3_00565.
- Anthraniloyl-CoA <=> 2-Methylquinolin-4-ol. Anthraniloyl-CoA + 2 Malonyl-CoA <=> 2-Methylquinolin-4-ol + 3 CO2 + 3 CoA (R12049, EC 2.3.1.-). Catalysed by acyl carrier protein: SAR11G3_00934.
- Indoleglycerol phosphate <=> Indole. Indoleglycerol phosphate <=> Indole + D-Glyceraldehyde 3-phosphate (R02340, EC 4.2.1.20). Catalysed by tryptophan synthase alpha chain: SAR11G3_00586; tryptophan synthase beta chain: SAR11G3_00588.
- L-Methionine <=> S-Adenosyl-L-methionine. Orthophosphate + Diphosphate + S-Adenosyl-L-methionine <=> ATP + L-Methionine + H2O (R00177, EC 2.5.1.6). Catalysed by S-adenosylmethionine synthetase: SAR11G3_00344.
- delta-Carotene <=> alpha-Carotene (R06962, EC 5.5.1.19). Catalysed by lycopene beta-cyclase: SAR11G3_00689.
- Prephenate <=> Phenylpyruvate. Prephenate <=> Phenylpyruvate + H2O + CO2 (R01373, EC 4.2.1.51, 4.2.1.91). Catalysed by cyclohexadienyl dehydratase: SAR11G3_00270; prephenate dehydratase: SAR11G3_00535.
- Phenylpyruvate <=> L-Phenylalanine. L-Phenylalanine + 2-Oxoglutarate <=> Phenylpyruvate + L-Glutamate (R00694, EC 2.6.1.1, 2.6.1.9). Catalysed by aspartate aminotransferase: SAR11G3_00735, SAR11G3_00999; histidinol-phosphate aminotransferase: SAR11G3_00505.
- L-Arogenate <=> L-Tyrosine. L-Arogenate + NAD+ <=> L-Tyrosine + CO2 + NADH + H+ (R00732, EC 1.3.1.43). Catalysed by cyclohexadieny/prephenate dehydrogenase: SAR11G3_00507.
- L-Arogenate <=> L-Phenylalanine. L-Arogenate <=> L-Phenylalanine + H2O + CO2 (R00691, EC 4.2.1.51, 4.2.1.91). Catalysed by cyclohexadienyl dehydratase: SAR11G3_00270; prephenate dehydratase: SAR11G3_00535.
- O-Acetyl-L-serine + Hydrogen sulfide <=> L-Cysteine. O-Acetyl-L-serine + Hydrogen sulfide <=> L-Cysteine + Acetate (R00897, EC 2.5.1.47). Catalysed by cysteine synthase: SAR11G3_01081.
- L-Glutamate + L-Cysteine => gamma-L-Glutamyl-L-cysteine. ATP + L-Glutamate + L-Cysteine <=> ADP + Orthophosphate + gamma-L-Glutamyl-L-cysteine (R00894, EC 6.3.2.2). Catalysed by glutamate---cysteine ligase: SAR11G3_00288.
- trans,trans-Farnesyl diphosphate <=> di-trans,poly-cis-Undecaprenyl diphosphate. trans,trans-Farnesyl diphosphate + 8 Isopentenyl diphosphate <=> di-trans,poly-cis-Undecaprenyl diphosphate + 8 Diphosphate (R06447, EC 2.5.1.31). Catalysed by undecaprenyl diphosphate synthase: SAR11G3_01035.
- trans,trans-Farnesyl diphosphate <=> all-trans-Octaprenyl diphosphate. trans,trans-Farnesyl diphosphate + 5 Isopentenyl diphosphate <=> all-trans-Octaprenyl diphosphate + 5 Diphosphate (R09248, EC 2.5.1.90). Catalysed by octaprenyl-diphosphate synthase: SAR11G3_00990.
- Acyl-carrier protein + Malonyl-CoA <=> Malonyl-[acyl-carrier protein]. Malonyl-CoA + Acyl-carrier protein <=> CoA + Malonyl-[acyl-carrier protein] (R01626, EC 2.3.1.39). Catalysed by [acyl-carrier-protein] S-malonyltransferase: SAR11G3_00932.
- Acetyl-CoA <=> Malonyl-CoA. ATP + Acetyl-CoA + HCO3- <=> ADP + Orthophosphate + Malonyl-CoA (R00742, EC 6.4.1.2). Catalysed by acetyl-CoA carboxylase, biotin carboxylase subunit: SAR11G3_00954; acetyl-CoA carboxylase carboxyl transferase subunit alpha: SAR11G3_00151; acetyl-CoA carboxylase carboxyl transferase subunit beta: SAR11G3_00585; acetyl-CoA carboxylase biotin carboxyl carrier protein: SAR11G3_00955.
- Acetate <=> Acetyl-CoA. ATP + Acetate + CoA <=> AMP + Diphosphate + Acetyl-CoA (R00235, EC 6.2.1.1). Catalysed by acetyl-CoA synthetase: SAR11G3_00377.
- Acetaldehyde <=> Acetate. Acetaldehyde + NADP+ + H2O <=> Acetate + NADPH + H+ (R00711, EC 1.2.1.-). Catalysed by aldehyde dehydrogenase: SAR11G3_00851.
- Malonyl-CoA <=> Dodecanoyl-[acyl-carrier protein]. Malonyl-CoA + Acetyl-CoA <=> Dodecanoyl-[acyl-carrier protein] (R11671). Catalysed by 3-oxoacyl-[acyl-carrier protein] reductase: SAR11G3_00815, SAR11G3_00825, SAR11G3_00933; enoyl-[acyl-carrier protein] reductase I: SAR11G3_00335; [acyl-carrier-protein] S-malonyltransferase: SAR11G3_00932.
- L-Aspartate <=> Oxaloacetate. L-Aspartate + 2-Oxoglutarate <=> Oxaloacetate + L-Glutamate (R00355, EC 2.6.1.1). Catalysed by aspartate aminotransferase: SAR11G3_00735, SAR11G3_00999.
- Pyruvate <=> Acetyl-CoA. Pyruvate + CoA + NAD+ <=> Acetyl-CoA + CO2 + NADH + H+ (R00209, EC 1.2.1.104). Catalysed by pyruvate dehydrogenase E1 component: SAR11G3_00254, SAR11G3_00622; dihydrolipoyl dehydrogenase: SAR11G3_00482; pyruvate dehydrogenase E2 component (dihydrolipoyllysine-residue acetyltransferase): SAR11G3_00621.
- Sinapyl alcohol <=> Syringyl lignin (R03919, EC 1.11.1.21). Catalysed by catalase-peroxidase: SAR11G3_01371.
- L-Tyrosine <=> 3-(4-Hydroxyphenyl)pyruvate. L-Tyrosine + 2-Oxoglutarate <=> 3-(4-Hydroxyphenyl)pyruvate + L-Glutamate (R00734, EC 2.6.1.1, 2.6.1.9). Catalysed by aspartate aminotransferase: SAR11G3_00735, SAR11G3_00999; histidinol-phosphate aminotransferase: SAR11G3_00505.
- Coniferyl alcohol <=> Guaiacyl lignin (R02596, EC 1.11.1.21). Catalysed by catalase-peroxidase: SAR11G3_01371.
- 4-Coumaryl alcohol <=> p-Hydroxyphenyl lignin (R04007, EC 1.11.1.21). Catalysed by catalase-peroxidase: SAR11G3_01371.
- all-trans-Neurosporene <=> beta-Zeacarotene (R04801, EC 5.5.1.19). Catalysed by lycopene beta-cyclase: SAR11G3_00689.
- Dimethylallyl diphosphate <=> tRNA containing 6-isopentenyladenosine. Dimethylallyl diphosphate + tRNA adenine <=> Diphosphate + tRNA containing 6-isopentenyladenosine (R01122, EC 2.5.1.75). Catalysed by tRNA dimethylallyltransferase: SAR11G3_00004.
- Dimethylallyl diphosphate <=> 1-Hydroxy-2-methyl-2-butenyl 4-diphosphate. Dimethylallyl diphosphate + 2 Oxidized ferredoxin + H2O <=> 1-Hydroxy-2-methyl-2-butenyl 4-diphosphate + 2 Reduced ferredoxin + 2 H+ (R08210, EC 1.17.7.4). Catalysed by 4-hydroxy-3-methylbut-2-en-1-yl diphosphate reductase: SAR11G3_00687.
- 2-Oxoglutarate <=> Succinyl-CoA. 2-Oxoglutarate + CoA + NAD+ <=> Succinyl-CoA + CO2 + NADH + H+ (R08549, EC 1.2.1.105). Catalysed by 2-oxoglutarate dehydrogenase E1 component: SAR11G3_00480; dihydrolipoyl dehydrogenase: SAR11G3_00482; 2-oxoglutarate dehydrogenase E2 component (dihydrolipoamide succinyltransferase): SAR11G3_00481.
- L-Glutamate <=> 2-Oxoglutarate. 2 L-Glutamate + NADP+ <=> L-Glutamine + 2-Oxoglutarate + NADPH + H+ (R00114, EC 1.4.1.13). Catalysed by glutamate synthase (NADPH) large chain: SAR11G3_00603; glutamate synthase (NADPH) small chain: SAR11G3_00602.
- L-Glutamate <=> L-Glutamyl 5-phosphate. ATP + L-Glutamate <=> ADP + L-Glutamyl 5-phosphate (R00239, EC 2.7.2.11). Catalysed by glutamate 5-kinase: SAR11G3_00497.
- L-Glutamate <=> N-Acetyl-L-glutamate. Acetyl-CoA + L-Glutamate <=> CoA + N-Acetyl-L-glutamate (R00259, EC 2.3.1.1). Catalysed by glutamate N-acetyltransferase / amino-acid N-acetyltransferase: SAR11G3_00149.
- N-Acetyl-L-glutamate <=> N-Acetyl-L-glutamate 5-phosphate. ATP + N-Acetyl-L-glutamate <=> ADP + N-Acetyl-L-glutamate 5-phosphate (R02649, EC 2.7.2.8). Catalysed by acetylglutamate kinase: SAR11G3_00545.
- Uroporphyrinogen I <=> Coproporphyrinogen I. Uroporphyrinogen I <=> Coproporphyrinogen I + 4 CO2 (R04972, EC 4.1.1.37). Catalysed by uroporphyrinogen decarboxylase: SAR11G3_00394.
- Heme <=> Heme O. Heme + H2O + trans,trans-Farnesyl diphosphate <=> Heme O + Diphosphate (R07411, EC 2.5.1.141). Catalysed by heme o synthase: SAR11G3_00679.
- Heme O <=> Heme A. Heme O + H2O + 2 Acceptor <=> Heme A + 2 Reduced acceptor (R07412, EC 1.17.99.9). Catalysed by heme a synthase: SAR11G3_01117.
- 3-Phospho-D-glycerate <=> 3-Phospho-D-glyceroyl phosphate. ATP + 3-Phospho-D-glycerate <=> ADP + 3-Phospho-D-glyceroyl phosphate (R01512, EC 2.7.2.3). Catalysed by phosphoglycerate kinase: SAR11G3_01432.
- 3-Phospho-D-glycerate <=> 3-Phosphonooxypyruvate. 3-Phospho-D-glycerate + NAD+ <=> 3-Phosphonooxypyruvate + NADH + H+ (R01513, EC 1.1.1.95). Catalysed by D-3-phosphoglycerate dehydrogenase / 2-oxoglutarate reductase: SAR11G3_00847.
- L-Serine <=> O-Phospho-L-serine. O-Phospho-L-serine + H2O <=> L-Serine + Orthophosphate (R00582, EC 3.1.3.3). Catalysed by phosphoserine phosphatase: SAR11G3_00848.
- O-Phospho-L-serine <=> 3-Phosphonooxypyruvate. O-Phospho-L-serine + 2-Oxoglutarate <=> 3-Phosphonooxypyruvate + L-Glutamate (R04173, EC 2.6.1.52). Catalysed by phosphoserine aminotransferase: SAR11G3_00846.
- 2-(2'-Methylthio)ethylmalic acid <=> 3-(2'-Methylthio)ethylmalic acid (R08620, EC 4.2.1.170). Catalysed by 3-isopropylmalate/(R)-2-methylmalate dehydratase large subunit: SAR11G3_00468.
- 2-Oxo-5-methylthiopentanoic acid <=> Homomethionine. 2-Oxo-5-methylthiopentanoic acid + L-Amino acid <=> Homomethionine + 2-Oxo acid (R08622, EC 2.6.1.-). Catalysed by branched-chain amino acid aminotransferase: SAR11G3_00727.
- 2-Phospho-D-glycerate <=> Phosphoenolpyruvate. 2-Phospho-D-glycerate <=> Phosphoenolpyruvate + H2O (R00658, EC 4.2.1.11). Catalysed by enolase 1/2/3: SAR11G3_01062.
- 2-Phospho-D-glycerate <=> 3-Phospho-D-glycerate (R01518, EC 5.4.2.11). Catalysed by 2,3-bisphosphoglycerate-dependent phosphoglycerate mutase: SAR11G3_00302.
- Ammonia <=> L-Glutamine. L-Glutamine + H2O <=> L-Glutamate + Ammonia (R00256, EC 3.5.1.2, 6.3.5.5). Catalysed by carbamoyl-phosphate synthase large subunit: SAR11G3_00739; carbamoyl-phosphate synthase small subunit: SAR11G3_00740; phosphoribosylformylglycinamidine synthase subunit PurQ / glutaminase: SAR11G3_01259.
- CDP-diacylglycerol <=> Phosphatidylserine. CDP-diacylglycerol + L-Serine <=> CMP + Phosphatidylserine (R01800, EC 2.7.8.8). Catalysed by CDP-diacylglycerol---serine O-phosphatidyltransferase: SAR11G3_00910.
- Phosphatidylserine <=> Phosphatidylethanolamine. Phosphatidylserine <=> Phosphatidylethanolamine + CO2 (R02055, EC 4.1.1.65). Catalysed by phosphatidylserine decarboxylase: SAR11G3_00908.
- Phosphatidate <=> CDP-diacylglycerol. CTP + Phosphatidate <=> Diphosphate + CDP-diacylglycerol (R01799, EC 2.7.7.41). Catalysed by phosphatidate cytidylyltransferase: SAR11G3_01036.
- Phosphatidate <=> 1-Acyl-sn-glycerol 3-phosphate. Phosphatidate + CoA <=> 1-Acyl-sn-glycerol 3-phosphate + Acyl-CoA (R02241, EC 2.3.1.51). Catalysed by 1-acyl-sn-glycerol-3-phosphate acyltransferase: SAR11G3_00508.
- ADP <=> ATP. ATP + NDP <=> ADP + Nucleoside triphosphate (R00331, EC 2.7.4.6). Catalysed by nucleoside-diphosphate kinase: SAR11G3_00943.
- L-Glutamate 5-semialdehyde <=> L-Glutamyl 5-phosphate. L-Glutamate 5-semialdehyde + Orthophosphate + NADP+ <=> L-Glutamyl 5-phosphate + NADPH + H+ (R03313, EC 1.2.1.41). Catalysed by glutamate-5-semialdehyde dehydrogenase: SAR11G3_00496.
- N-Acetyl-L-glutamate 5-semialdehyde <=> N-Acetyl-L-glutamate 5-phosphate. N-Acetyl-L-glutamate 5-semialdehyde + Orthophosphate + NADP+ <=> N-Acetyl-L-glutamate 5-phosphate + NADPH + H+ (R03443, EC 1.2.1.38). Catalysed by N-acetyl-gamma-glutamyl-phosphate reductase: SAR11G3_01120.
- L-Ornithine <=> Putrescine. L-Ornithine <=> Putrescine + CO2 (R00670, EC 4.1.1.17). Catalysed by ornithine decarboxylase: SAR11G3_00314.
- S-Adenosylmethioninamine + Putrescine <=> Spermidine. S-Adenosylmethioninamine + Putrescine <=> 5'-Methylthioadenosine + Spermidine (R01920, EC 2.5.1.16). Catalysed by spermidine synthase: SAR11G3_01356.
- sn-Glycerol 3-phosphate <=> Glycerone phosphate. sn-Glycerol 3-phosphate + NAD+ <=> Glycerone phosphate + NADH + H+ (R00842, EC 1.1.1.94). Catalysed by glycerol-3-phosphate dehydrogenase (NAD(P)+): SAR11G3_01006.
- sn-Glycerol 3-phosphate <=> Glycerone phosphate. sn-Glycerol 3-phosphate + NADP+ <=> Glycerone phosphate + NADPH + H+ (R00844, EC 1.1.1.94). Catalysed by glycerol-3-phosphate dehydrogenase (NAD(P)+): SAR11G3_01006.
- sn-Glycerol 3-phosphate <=> 1-Acyl-sn-glycerol 3-phosphate. Acyl phosphate + sn-Glycerol 3-phosphate <=> 1-Acyl-sn-glycerol 3-phosphate + Orthophosphate (R12241, EC 2.3.1.275). Catalysed by acyl phosphate:glycerol-3-phosphate acyltransferase: SAR11G3_01188.
- D-Ribulose 5-phosphate <=> D-Xylulose 5-phosphate (R01529, EC 5.1.3.1). Catalysed by ribulose-phosphate 3-epimerase: SAR11G3_00383.
- 2-Polyprenyl-6-methoxyphenol <=> 2-Polyprenyl-6-methoxy-1,4-benzoquinone. 2-Polyprenyl-6-methoxyphenol + Oxygen <=> 2-Polyprenyl-6-methoxy-1,4-benzoquinone + H2O (R08773, EC 1.14.13.-). Catalysed by 2-octaprenyl-6-methoxyphenol hydroxylase: SAR11G3_00416.
- 2-Polyprenyl-6-methoxy-1,4-benzoquinone <=> 2-Polyprenyl-3-methyl-6-methoxy-1,4-benzoquinone. 2-Polyprenyl-6-methoxy-1,4-benzoquinone + S-Adenosyl-L-methionine <=> 2-Polyprenyl-3-methyl-6-methoxy-1,4-benzoquinone + S-Adenosyl-L-homocysteine (R08774). Catalysed by demethylmenaquinone methyltransferase / 2-methoxy-6-polyprenyl-1,4-benzoquinol methylase: SAR11G3_00326.
- 2-Polyprenyl-3-methyl-6-methoxy-1,4-benzoquinone <=> 2-Polyprenyl-3-methyl-5-hydroxy-6-methoxy-1,4-benzoquinone. 2-Polyprenyl-3-methyl-6-methoxy-1,4-benzoquinone + Reduced acceptor + Oxygen <=> 2-Polyprenyl-3-methyl-5-hydroxy-6-methoxy-1,4-benzoquinone + Acceptor + H2O (R08775, EC 1.14.13.-). Catalysed by 3-demethoxyubiquinol 3-hydroxylase: SAR11G3_00515.
- D-Fructose 1,6-bisphosphate <=> Glycerone phosphate + D-Glyceraldehyde 3-phosphate (R01068, EC 4.1.2.13). Catalysed by fructose-bisphosphate aldolase, class I: SAR11G3_01433.
- D-Glyceraldehyde 3-phosphate <=> Glycerone phosphate (R01015, EC 5.3.1.1). Catalysed by triosephosphate isomerase (TIM): SAR11G3_01058.
- D-Glyceraldehyde 3-phosphate <=> 3-Phospho-D-glyceroyl phosphate. D-Glyceraldehyde 3-phosphate + Orthophosphate + NAD+ <=> 3-Phospho-D-glyceroyl phosphate + NADH + H+ (R01061, EC 1.2.1.12). Catalysed by glyceraldehyde 3-phosphate dehydrogenase (phosphorylating): SAR11G3_01431.
- D-Glyceraldehyde 3-phosphate + D-Fructose 6-phosphate <=> D-Erythrose 4-phosphate + D-Xylulose 5-phosphate. D-Fructose 6-phosphate + D-Glyceraldehyde 3-phosphate <=> D-Erythrose 4-phosphate + D-Xylulose 5-phosphate (R01067, EC 2.2.1.1). Catalysed by transketolase: SAR11G3_01430.
- D-Glyceraldehyde 3-phosphate + Sedoheptulose 7-phosphate <=> D-Xylulose 5-phosphate + D-Ribose 5-phosphate. Sedoheptulose 7-phosphate + D-Glyceraldehyde 3-phosphate <=> D-Ribose 5-phosphate + D-Xylulose 5-phosphate (R01641, EC 2.2.1.1). Catalysed by transketolase: SAR11G3_01430.
- D-Ribose 5-phosphate <=> 5-Phospho-alpha-D-ribose 1-diphosphate. ATP + D-Ribose 5-phosphate <=> AMP + 5-Phospho-alpha-D-ribose 1-diphosphate (R01049, EC 2.7.6.1). Catalysed by ribose-phosphate pyrophosphokinase: SAR11G3_00720.
- D-Ribose 5-phosphate <=> D-Ribulose 5-phosphate (R01056, EC 5.3.1.6). Catalysed by ribose 5-phosphate isomerase B: SAR11G3_01159.
- D-Glyceraldehyde 3-phosphate + Sedoheptulose 7-phosphate <=> D-Erythrose 4-phosphate + D-Fructose 6-phosphate. Sedoheptulose 7-phosphate + D-Glyceraldehyde 3-phosphate <=> D-Erythrose 4-phosphate + D-Fructose 6-phosphate (R08575, EC 2.2.1.2). Catalysed by transaldolase: SAR11G3_00483.
- D-Fructose 6-phosphate <=> D-Fructose 1,6-bisphosphate. D-Fructose 1,6-bisphosphate + H2O <=> D-Fructose 6-phosphate + Orthophosphate (R00762, EC 3.1.3.11). Catalysed by fructose-1,6-bisphosphatase II / sedoheptulose-1,7-bisphosphatase: SAR11G3_01122.
- 2-Oxoadipate <=> Glutaryl-CoA. 2-Oxoadipate + CoA + NAD+ <=> Glutaryl-CoA + CO2 + NADH + H+ (R01933, EC 1.2.1.-). Catalysed by dihydrolipoyl dehydrogenase: SAR11G3_00482; 2-oxoglutarate dehydrogenase E2 component (dihydrolipoamide succinyltransferase): SAR11G3_00481.
- Indole <=> L-Tryptophan. L-Serine + Indole <=> L-Tryptophan + H2O (R00674, EC 4.2.1.20). Catalysed by tryptophan synthase alpha chain: SAR11G3_00586; tryptophan synthase beta chain: SAR11G3_00588.
- Prephenate <=> 3-(4-Hydroxyphenyl)pyruvate. Prephenate + NAD+ <=> 3-(4-Hydroxyphenyl)pyruvate + CO2 + NADH + H+ (R01728, EC 1.3.1.12). Catalysed by cyclohexadieny/prephenate dehydrogenase: SAR11G3_00507.
- Isocitrate <=> Oxalosuccinate. Isocitrate + NADP+ <=> Oxalosuccinate + NADPH + H+ (R01899, EC 1.1.1.42). Catalysed by isocitrate dehydrogenase: SAR11G3_00909.
- Oxalosuccinate <=> 2-Oxoglutarate. Oxalosuccinate <=> 2-Oxoglutarate + CO2 (R00268, EC 1.1.1.42). Catalysed by isocitrate dehydrogenase: SAR11G3_00909.
- (S)-Malate <=> Fumarate. (S)-Malate <=> Fumarate + H2O (R01082, EC 4.2.1.2). Catalysed by fumarate hydratase, class II: SAR11G3_00775.
- D-Glucose 1-phosphate <=> alpha-D-Glucose 6-phosphate (R00959, EC 5.4.2.2). Catalysed by phosphomannomutase / phosphoglucomutase: SAR11G3_01287.
- alpha-D-Glucose 6-phosphate <=> beta-D-Glucose 6-phosphate (R02739, EC 5.3.1.9). Catalysed by glucose-6-phosphate isomerase: SAR11G3_00650.
- alpha-D-Glucose 6-phosphate <=> beta-D-Fructose 6-phosphate (R02740, EC 5.3.1.9). Catalysed by glucose-6-phosphate isomerase: SAR11G3_00650.
- alpha-D-Glucose 6-phosphate <=> D-Fructose 6-phosphate (R13199, EC 5.3.1.9). Catalysed by glucose-6-phosphate isomerase: SAR11G3_00650.
- D-Glucose 1-phosphate <=> D-Glucose 6-phosphate (R08639, EC 5.4.2.2). Catalysed by phosphomannomutase / phosphoglucomutase: SAR11G3_01287.
- D-Glucose 6-phosphate <=> D-Fructose 6-phosphate (R00771, EC 5.3.1.9). Catalysed by glucose-6-phosphate isomerase: SAR11G3_00650.
- 1D-myo-Inositol 3-phosphate <=> myo-Inositol. 1D-myo-Inositol 3-phosphate + H2O <=> myo-Inositol + Orthophosphate (R01187, EC 3.1.3.25). Catalysed by myo-inositol-1(or 4)-monophosphatase: SAR11G3_01436.
- L-Homoserine <=> O-Succinyl-L-homoserine. Succinyl-CoA + L-Homoserine <=> CoA + O-Succinyl-L-homoserine (R01777, EC 2.3.1.46). Catalysed by homoserine O-acetyltransferase/O-succinyltransferase: SAR11G3_00504.
- Succinate <=> Succinyl-CoA. ATP + Succinate + CoA <=> ADP + Orthophosphate + Succinyl-CoA (R00405, EC 6.2.1.5). Catalysed by succinyl-CoA synthetase alpha subunit: SAR11G3_00479; succinyl-CoA synthetase beta subunit: SAR11G3_00478.
- Succinate <=> Fumarate. Quinone + Succinate <=> Hydroquinone + Fumarate (R02164, EC 1.3.5.1). Catalysed by succinate dehydrogenase flavoprotein subunit: SAR11G3_00474; succinate dehydrogenase iron-sulfur subunit: SAR11G3_00475; succinate dehydrogenase cytochrome b subunit: SAR11G3_00472; succinate dehydrogenase membrane anchor subunit: SAR11G3_00473.
- Fe-coproporphyrin III <=> Coproporphyrin III. Fe-coproporphyrin III + 2 H+ <=> Coproporphyrin III + Fe2+ (R11329, EC 4.99.1.9). Catalysed by protoporphyrin/coproporphyrin ferrochelatase: SAR11G3_00392.
- Aminofructose 6-phosphate <=> Iminoerythrose 4-phosphate. Aminofructose 6-phosphate + D-Ribose 5-phosphate <=> Iminoerythrose 4-phosphate + Sedoheptulose 7-phosphate (R06590, EC 2.2.1.1). Catalysed by transketolase: SAR11G3_01430.
- AMP <=> ADP. ATP + AMP <=> 2 ADP (R00127, EC 2.7.4.3). Catalysed by adenylate kinase: SAR11G3_01204.
- IMP <=> 1-(5'-Phosphoribosyl)-5-formamido-4-imidazolecarboxamide. IMP + H2O <=> 1-(5'-Phosphoribosyl)-5-formamido-4-imidazolecarboxamide (R01127, EC 3.5.4.10). Catalysed by phosphoribosylaminoimidazolecarboxamide formyltransferase / IMP cyclohydrolase: SAR11G3_00385.
- IMP <=> Xanthosine 5'-phosphate. IMP + NAD+ + H2O <=> Xanthosine 5'-phosphate + NADH + H+ (R01130, EC 1.1.1.205). Catalysed by IMP dehydrogenase: SAR11G3_00912.
- 5-Phosphoribosylamine <=> 5-Phospho-alpha-D-ribose 1-diphosphate. 5-Phosphoribosylamine + Diphosphate + L-Glutamate <=> L-Glutamine + 5-Phospho-alpha-D-ribose 1-diphosphate + H2O (R01072, EC 2.4.2.14). Catalysed by amidophosphoribosyltransferase: SAR11G3_00923.
- L-Leucine <=> 4-Methyl-2-oxopentanoate. L-Leucine + 2-Oxoglutarate <=> 4-Methyl-2-oxopentanoate + L-Glutamate (R01090, EC 2.6.1.42). Catalysed by branched-chain amino acid aminotransferase: SAR11G3_00727.
- Apo-[acyl-carrier protein] <=> Acyl-carrier protein. CoA + Apo-[acyl-carrier protein] <=> Adenosine 3',5'-bisphosphate + Acyl-carrier protein (R01625, EC 2.7.8.7). Catalysed by holo-[acyl-carrier protein] synthase: SAR11G3_01169.
- N-Acetylornithine <=> N-Acetyl-L-glutamate 5-semialdehyde. N-Acetylornithine + 2-Oxoglutarate <=> N-Acetyl-L-glutamate 5-semialdehyde + L-Glutamate (R02283, EC 2.6.1.11). Catalysed by acetylornithine/N-succinyldiaminopimelate aminotransferase: SAR11G3_00170.
- 5-Phosphoribosylamine <=> 5'-Phosphoribosylglycinamide. ATP + 5-Phosphoribosylamine + Glycine <=> ADP + Orthophosphate + 5'-Phosphoribosylglycinamide (R04144, EC 6.3.4.13). Catalysed by phosphoribosylamine---glycine ligase: SAR11G3_00654.
- 5'-Phosphoribosylglycinamide <=> 5'-Phosphoribosyl-N-formylglycinamide. 10-Formyltetrahydrofolate + 5'-Phosphoribosylglycinamide <=> Tetrahydrofolate + 5'-Phosphoribosyl-N-formylglycinamide (R04325, EC 2.1.2.2). Catalysed by phosphoribosylglycinamide formyltransferase 1: SAR11G3_00944.
- 5'-Phosphoribosyl-N-formylglycinamide <=> 2-(Formamido)-N1-(5'-phosphoribosyl)acetamidine. ATP + 5'-Phosphoribosyl-N-formylglycinamide + L-Glutamine + H2O <=> ADP + Orthophosphate + 2-(Formamido)-N1-(5'-phosphoribosyl)acetamidine + L-Glutamate (R04463, EC 6.3.5.3). Catalysed by phosphoribosylformylglycinamidine synthase subunit PurS: SAR11G3_01258; phosphoribosylformylglycinamidine synthase subunit PurQ / glutaminase: SAR11G3_01259; phosphoribosylformylglycinamidine synthase subunit PurL: SAR11G3_01260.
- 2-(Formamido)-N1-(5'-phosphoribosyl)acetamidine <=> Aminoimidazole ribotide. ATP + 2-(Formamido)-N1-(5'-phosphoribosyl)acetamidine <=> ADP + Orthophosphate + Aminoimidazole ribotide (R04208, EC 6.3.3.1). Catalysed by phosphoribosylformylglycinamidine cyclo-ligase: SAR11G3_00946.
- Aminoimidazole ribotide <=> 5-Carboxyamino-1-(5-phospho-D-ribosyl)imidazole. ATP + Aminoimidazole ribotide + HCO3- <=> ADP + Orthophosphate + 5-Carboxyamino-1-(5-phospho-D-ribosyl)imidazole (R07404, EC 6.3.4.18). Catalysed by 5-(carboxyamino)imidazole ribonucleotide synthase: SAR11G3_01442.
- 5-Carboxyamino-1-(5-phospho-D-ribosyl)imidazole <=> 1-(5-Phospho-D-ribosyl)-5-amino-4-imidazolecarboxylate (R07405, EC 5.4.99.18). Catalysed by 5-(carboxyamino)imidazole ribonucleotide mutase: SAR11G3_01441.
- 1-(5-Phospho-D-ribosyl)-5-amino-4-imidazolecarboxylate <=> 1-(5'-Phosphoribosyl)-5-amino-4-(N-succinocarboxamide)-imidazole. ATP + 1-(5-Phospho-D-ribosyl)-5-amino-4-imidazolecarboxylate + L-Aspartate <=> ADP + Orthophosphate + 1-(5'-Phosphoribosyl)-5-amino-4-(N-succinocarboxamide)-imidazole (R04591, EC 6.3.2.6). Catalysed by phosphoribosylaminoimidazole-succinocarboxamide synthase: SAR11G3_01257.
- 1-(5'-Phosphoribosyl)-5-amino-4-(N-succinocarboxamide)-imidazole <=> 1-(5'-Phosphoribosyl)-5-amino-4-imidazolecarboxamide. 1-(5'-Phosphoribosyl)-5-amino-4-(N-succinocarboxamide)-imidazole <=> Fumarate + 1-(5'-Phosphoribosyl)-5-amino-4-imidazolecarboxamide (R04559, EC 4.3.2.2). Catalysed by adenylosuccinate lyase: SAR11G3_01256.
- 1-(5'-Phosphoribosyl)-5-amino-4-imidazolecarboxamide <=> 1-(5'-Phosphoribosyl)-5-formamido-4-imidazolecarboxamide. 10-Formyltetrahydrofolate + 1-(5'-Phosphoribosyl)-5-amino-4-imidazolecarboxamide <=> Tetrahydrofolate + 1-(5'-Phosphoribosyl)-5-formamido-4-imidazolecarboxamide (R04560, EC 2.1.2.3). Catalysed by phosphoribosylaminoimidazolecarboxamide formyltransferase / IMP cyclohydrolase: SAR11G3_00385.
- 2-Octaprenyl-6-methoxy-1,4-benzoquinone <=> 2-Octaprenyl-3-methyl-6-methoxy-1,4-benzoquinone. 2-Octaprenyl-6-methoxy-1,4-benzoquinone + S-Adenosyl-L-methionine <=> 2-Octaprenyl-3-methyl-6-methoxy-1,4-benzoquinone + S-Adenosyl-L-homocysteine (R04990). Catalysed by demethylmenaquinone methyltransferase / 2-methoxy-6-polyprenyl-1,4-benzoquinol methylase: SAR11G3_00326.
- 2-Octaprenyl-3-methyl-5-hydroxy-6-methoxy-1,4-benzoquinone <=> Ubiquinone-8. 2-Octaprenyl-3-methyl-5-hydroxy-6-methoxy-1,4-benzoquinone + S-Adenosyl-L-methionine <=> Ubiquinone-8 + S-Adenosyl-L-homocysteine (R05614, EC 2.1.1.64). Catalysed by 2-polyprenyl-6-hydroxyphenyl methylase / 3-demethylubiquinone-9 3-methyltransferase: SAR11G3_00145.
- UDP-glucose <=> D-Glucose 1-phosphate. UTP + D-Glucose 1-phosphate <=> Diphosphate + UDP-glucose (R00289, EC 2.7.7.9). Catalysed by UTP--glucose-1-phosphate uridylyltransferase: SAR11G3_01194.
- Prephytoene diphosphate <=> all-trans-Phytoene + Diphosphate (R07270, EC 2.5.1.32). Catalysed by 15-cis-phytoene synthase: SAR11G3_00690.
- Enzyme N6-(dihydrolipoyl)lysine + NAD+ <=> Enzyme N6-(lipoyl)lysine + NADH + H+ (R07618, EC 1.8.1.4). Catalysed by dihydrolipoyl dehydrogenase: SAR11G3_00482.

Other genes on the map
- SAR11G3_00995: pyruvate,phosphate dikinase [K01006; EC 2.7.9.1]
- SAR11G3_01148: phosphate:acyl-ACP acyltransferase PlsX [K03621; EC 2.3.1.274]

Modules complete in this genome
- Valine/isoleucine biosynthesis, pyruvate => valine / 2-oxobutanoate => isoleucine (M00019)
- Threonine biosynthesis, aspartate => homoserine => threonine (M00018)
- Lycopene biosynthesis, geranylgeranyl-PP => lycopene (M00097)
- Leucine biosynthesis, 2-oxoisovalerate => 2-oxoisocaproate (M00432)

Related pathways
- Glycolysis / Gluconeogenesis; Citrate cycle (TCA cycle); Pentose phosphate pathway; Ascorbate and aldarate metabolism; Ubiquinone and other terpenoid-quinone biosynthesis; Arginine biosynthesis; Purine metabolism; Alanine, aspartate and glutamate metabolism; Glycine, serine and threonine metabolism; Monobactam biosynthesis; Cysteine and methionine metabolism; Valine, leucine and isoleucine degradation; Valine, leucine and isoleucine biosynthesis; Lysine biosynthesis; Carbapenem biosynthesis; Histidine metabolism; Tryptophan metabolism; Phenylalanine, tyrosine and tryptophan biosynthesis; Novobiocin biosynthesis; Starch and sucrose metabolism; Streptomycin biosynthesis; Glycerophospholipid metabolism; Glyoxylate and dicarboxylate metabolism; Butanoate metabolism; Riboflavin metabolism; Pantothenate and CoA biosynthesis; Porphyrin metabolism; Terpenoid backbone biosynthesis; Carotenoid biosynthesis
